One subsystem of AGORA2 Escherichia coli KTE158, a genome-scale metabolic model of Escherichia coli KTE158, version 2.01: 23 reactions and 21 genes.

1. Carbamoyl-Phosphate Synthase (Glutamine-Hydrolysing), EC 6.3.5.5
   2 ATP + L-glutamine + H2O + Bicarbonate → 2 ADP + Carbamoyl phosphate + L-glutamate + 2 H+ + phosphate  (cytosol)
   Genes: 1182731.3.653_4.peg or 1182731.3.654_1.peg

2. aspartate carbamoyltransferase, EC 2.1.3.2
   L-aspartate + Carbamoyl phosphate → N-Carbamoyl-L-aspartate + H+ + phosphate  (cytosol)
   Genes: 1182731.3.412_5.peg

3. Dihydroorotase, EC 3.5.2.3
   (S)-dihydroorotate + H2O ⇌ N-Carbamoyl-L-aspartate + H+  (cytosol)
   Genes: 1182731.3.1824_6.peg

4. CTP Synthase (Glutamine), EC 6.3.4.2
   ATP + L-glutamine + H2O + UTP → ADP + CTP + L-glutamate + 2 H+ + phosphate  (cytosol)
   Genes: 1182731.3.3625_19.peg

5. dihydoorotic acid dehydrogenase (quinone8), EC 1.3.5.2
   (S)-dihydroorotate + Ubiquinone-8 → Orotate + Ubiquinol-8  (cytosol)
   Genes: 1182731.3.1714_7.peg

6. Orotidine-5-phosphate pyrophosphate phosphoribosyltransferase, EC 2.4.2.10
   Orotate + 5-Phospho-alpha-D-ribose 1-diphosphate → Orotidine 5-phosphate + Diphosphate  (cytosol)
   Genes: 1182731.3.4572_13.peg

7. Orotidine-5-Phosphate Decarboxylase, EC 4.1.1.23
   H+ + Orotidine 5-phosphate → CO2 + UMP  (cytosol)
   Genes: 1182731.3.2111_14.peg

8. dihydroorotic acid (menaquinone-8), EC 1.3.5.2
   (S)-dihydroorotate + Menaquinone 8 → Menaquinol 8 + Orotate  (cytosol)
   Genes: 1182731.3.1714_7.peg

9. Uridine Kinase (ATP:Uridine), EC 2.7.1.213, 2.7.1.48
   ATP + Uridine → ADP + H+ + UMP  (cytosol)
   Genes: A31C_RS09140 or WP_001295424.1 or (A31C_RS05445 or WP_000808352.1)

10. cytidine kinase (dCTP:Cytidine), EC 2.7.1.48
   Cytidine + dCTP → CMP + dCDP + H+  (cytosol)
   Genes: A31C_RS09140 or (A31C_RS05445 or WP_000808352.1)

11. cytidine kinase (dUTP:Cytidine), EC 2.7.1.48
   Cytidine + dUTP → CMP + dUDP + H+  (cytosol)
   Genes: A31C_RS09140 or (WP_000808352.1 or A31C_RS05445)

12. cytidine kinase (dATP:Cytidine), EC 2.7.1.48
   Cytidine + dATP → CMP + dADP + H+  (cytosol)
   Genes: A31C_RS09140 or (WP_000808352.1 or A31C_RS05445)

13. cytidine kinase (dGTP:Cytidine), EC 2.7.1.48
   Cytidine + dGTP → CMP + dGDP + H+  (cytosol)
   Genes: A31C_RS09140 or (A31C_RS05445 or WP_000808352.1)

14. cytidine kinase (dTTP:Cytidine), EC 2.7.1.48
   Cytidine + dTTP → CMP + dTDP + H+  (cytosol)
   Genes: A31C_RS09140 or (WP_000808352.1 or A31C_RS05445)

15. uridine kinase (GTP:Uridine), EC 2.7.1.48
   GTP + Uridine → GDP + H+ + UMP  (cytosol)
   Genes: A31C_RS09140 or WP_001295424.1 or (A31C_RS05445 or WP_000808352.1)

16. uridine kinase (ITP:Uridine), EC 2.7.1.48
   ITP(3-) + Uridine → H+ + IDP(3-) + UMP  (cytosol)
   Genes: A31C_RS09140 or WP_001295424.1 or (A31C_RS05445 or WP_000808352.1)

17. uridine kinase (UTP:Uridine), EC 2.7.1.48
   Uridine + UTP → H+ + UDP + UMP  (cytosol)
   Genes: A31C_RS09140 or (WP_000808352.1 or A31C_RS05445)

18. uridine kinase (dCTP:Uridine), EC 2.7.1.48
   dCTP + Uridine → dCDP + H+ + UMP  (cytosol)
   Genes: A31C_RS09140 or (A31C_RS05445 or WP_000808352.1)

19. uridine kinase (dUTP:Uridine), EC 2.7.1.48
   dUTP + Uridine → dUDP + H+ + UMP  (cytosol)
   Genes: A31C_RS09140 or (WP_000808352.1 or A31C_RS05445)

20. uridine kinase (dATP:Uridine), EC 2.7.1.48
   dATP + Uridine → dADP + H+ + UMP  (cytosol)
   Genes: A31C_RS09140 or (A31C_RS05445 or WP_000808352.1)

21. uridine kinase (dGTP:Uridine), EC 2.7.1.48
   dGTP + Uridine → dGDP + H+ + UMP  (cytosol)
   Genes: A31C_RS09140 or (A31C_RS05445 or WP_000808352.1)

22. uridine kinase (dTTP:Uridine), EC 2.7.1.48
   dTTP + Uridine → dTDP + H+ + UMP  (cytosol)
   Genes: A31C_RS09140 or (A31C_RS05445 or WP_000808352.1)

23. yUMP synthetase, EC 4.2.1.70
   alpha-D-Ribose 5-phosphate + uracil ⇌ H2O + Pseudouridine 5-phosphate  (cytosol)
   Genes: (A31C_RS03470 and A31C_RS07700) or (A31C_RS06435 and A31C_RS13850 and A31C_RS12915 and A31C_RS08360 and (A31C_RS14095 or WP_000846342.1) and A31C_RS19615)

Genes: 1182731.3.412_5.peg, 1182731.3.653_4.peg, 1182731.3.654_1.peg, 1182731.3.3625_19.peg, 1182731.3.1714_7.peg, 1182731.3.1824_6.peg, 1182731.3.2111_14.peg, 1182731.3.4572_13.peg, A31C_RS09140, WP_001295424.1, A31C_RS05445, WP_000808352.1, A31C_RS03470, A31C_RS07700, A31C_RS06435, A31C_RS13850, A31C_RS12915, A31C_RS08360, A31C_RS14095, WP_000846342.1, A31C_RS19615

Subsystem: Pyrimidine synthesis